One subsystem of Path2Models BMID000000141843, a genome-scale metabolic model of Clostridium botulinum (strain Loch Maree / Type A3): 2 reactions and 2 genes.
The model assigns no subsystems; reactions are grouped by the KEGG pathway of their KEGG reaction, so a group may be only a fragment of its pathway. Arrows are two-way because the pipeline did not curate directions.

1. butanoyl-CoA:acetyl-CoA C-butanoyltransferase, EC 2.3.1.155, 2.3.1.16, 2.3.1.9
   CoA + 3-oxohexanoyl-CoA <=> acetyl-CoA(4-) + butanoyl-CoA  (intracellular)
   Genes: CLK_2598

2. trans-Hex-2-enoyl-CoA reductase, EC 1.3.1.38, 1.3.1.8
   H(+) + NADPH + trans-hex-2-enoyl-CoA <=> NADP(+) + hexanoyl-CoA  (intracellular)
   Genes: CLK_2597

Subsystem: Fatty acid elongation